Phenylobacterium-zucineum (paromita98/RECONSTRUCTION-OF-GENOME-SCALE-METABOLIC-MODEL): D-arabinose degradation I
Organism: Phenylobacterium zucineum
3 reactions and 5 genes.

- H2O + NAD + Glycolaldehyde ⇌ 2 H+ + NADH + Glycolate in the cytosol. glycolaldehyde:NAD+ oxidoreductase (EC 1.2.1.21), encoded by NC_011144_1_1842052_1843425 or NC_011144_1_2233717_2232323 or NC_011144_1_2827533_2826115 or NC_011144_1_3263137_3261725.
- L-Fuculose1-phosphate ⇌ Glycerone-phosphate + L-Lactaldehyde in the cytosol. L-Fuculose-1-phosphate lactaldehyde-lyase (EC 4.1.2.17), encoded by NC_011144_1_1359831_1360580.
- H2O + NAD + L-Lactaldehyde → 2 H+ + NADH + L-Lactate in the cytosol. (S)-lactaldehyde:NAD+ oxidoreductase (EC 1.2.1.21), encoded by NC_011144_1_1842052_1843425 or NC_011144_1_2233717_2232323 or NC_011144_1_2827533_2826115 or NC_011144_1_3263137_3261725.